Murein Recycling in an organism or community that the file does not name
Subsystem of P1_C10 (Mvgnu/glyclact), a genome-scale metabolic model of an organism or community that the file does not name. It holds 38 reactions and 45 genes.
The model file names no subsystems; reactions are grouped by the subsystem or pathway that their identifiers have in BiGG, VMH, KEGG or MetaCyc, so a group may be only a fragment of its pathway.

1. D-alanine-D-alanine dipeptidase, EC 3.4.13.22
   D-Alanyl-D-alanine + H2O => 2 D-Alanine  (cytosol)
   Genes: NLLLEJLF_00667
   Rhea 20661, 20662; KEGG R07651; MetaNetX MNXR95675

2. Murein D,D-endopeptidase (murein3px4p) (periplasm)
   H2O + Two disacharide linked murein units, tripeptide crosslinked tetrapeptide (A2pm->D-ala) (middle of chain) => Two linked disacharide tetrapeptide and tripeptide murein units (uncrosslinked, middle of chain)  (periplasm)
   Genes: NLLLEJLF_00781 or NLLLEJLF_01355 or NLLLEJLF_01786 or NLLLEJLF_02950 or NLLLEJLF_03004 or NLLLEJLF_03148 or NLLLEJLF_03284
   MetaNetX MNXR101435

3. Murein lytic transglycosylase (murein4p3p) (periplasm)
   Two linked disacharide tetrapeptide and tripeptide murein units (uncrosslinked, middle of chain) => N-Acetyl-D-glucosamine(anhydrous)N-Acetylmuramyl-tripeptide + N-Acetyl-D-glucosamine(anhydrous)N-Acetylmuramyl-tetrapeptide  (periplasm)
   Genes: NLLLEJLF_00310 or NLLLEJLF_01293 or NLLLEJLF_01981 or NLLLEJLF_02203 or NLLLEJLF_03575 or NLLLEJLF_03718 or NLLLEJLF_03770 or NLLLEJLF_04678
   MetaNetX MNXR143246

4. N-Acetyl-D-glucosamine(anhydrous)N-Acetylmuramyl-tripeptide amidase (periplasm)
   N-Acetyl-D-glucosamine(anhydrous)N-Acetylmuramyl-tripeptide + H2O => L-alanine-D-glutamate-meso-2,6-diaminoheptanedioate + N-Acetyl-D-glucosamine(anhydrous)N-Acetylmuramic acid  (periplasm)
   Genes: NLLLEJLF_02447 or NLLLEJLF_02913 or NLLLEJLF_03578 or NLLLEJLF_03885
   MetaNetX MNXR95543

5. Tripeptide (LalaDgluMdap) transport via ABC system (periplasm)
   L-alanine-D-glutamate-meso-2,6-diaminoheptanedioate [periplasm] + ATP [cytosol] + H2O [cytosol] => L-alanine-D-glutamate-meso-2,6-diaminoheptanedioate [cytosol] + ADP [cytosol] + H+ [cytosol] + Phosphate [cytosol]
   Genes: (NLLLEJLF_03006 and NLLLEJLF_03007 and NLLLEJLF_03008 and NLLLEJLF_03009) or (NLLLEJLF_00442 and NLLLEJLF_00443 and NLLLEJLF_00444 and NLLLEJLF_00445 and NLLLEJLF_00446) or (NLLLEJLF_00443 and NLLLEJLF_00444 and NLLLEJLF_00445 and NLLLEJLF_00446 and NLLLEJLF_00522)
   MetaNetX MNXR94970

6. L-alanyl-gamma-D-glutamyl-meso-diaminopimelate hydrolase
   L-alanine-D-glutamate-meso-2,6-diaminoheptanedioate + H2O => Meso-2,6-Diaminoheptanedioate + L-alanine-D-glutamate  (cytosol)
   Genes: NLLLEJLF_00521
   MetaNetX MNXR101002

7. L-alanyl-gamma-glutamate epimerase, EC 5.1.1.20
   L-alanine-D-glutamate <=> L-alanine-L-glutamate  (cytosol)
   Genes: NLLLEJLF_00520
   Rhea 28394, 28395; KEGG R10938; MetaNetX MNXR95690

8. L-alanyl-gamma-L-glutamate peptidase, EC 3.4.13.18
   L-alanine-L-glutamate + H2O => L-Alanine + L-Glutamate  (cytosol)
   Genes: NLLLEJLF_01907
   Rhea 29335, 29336; MetaNetX MNXR101011

9. UDP-N-acetylmuramate:L-alanyl-gamma-D-glutamyl-meso-diaminopimelate ligase
   L-alanine-D-glutamate-meso-2,6-diaminoheptanedioate + ATP + UDP-N-acetylmuramate => ADP + H+ + Phosphate + UDP-N-acetylmuramoyl-L-alanyl-D-gamma-glutamyl-meso-2,6-diaminopimelate  (cytosol)
   Genes: NLLLEJLF_02380
   MetaNetX MNXR143440

10. GlcNAc-anhMurNAc transport in via proton symport (periplasm)
   N-Acetyl-D-glucosamine(anhydrous)N-Acetylmuramic acid [periplasm] + H+ [periplasm] => N-Acetyl-D-glucosamine(anhydrous)N-Acetylmuramic acid [cytosol] + H+ [cytosol]
   Genes: NLLLEJLF_01718
   MetaNetX MNXR95555

11. N-Acetyl-D-glucosamine(anhydrous)N-Acetylmuramyl beta -1,4-N-acetylglucosaminidase
   N-Acetyl-D-glucosamine(anhydrous)N-Acetylmuramic acid + H2O => N-Acetyl-D-glucosamine + 1,6-anhydrous-N-Acetylmuramate  (cytosol)
   Genes: NLLLEJLF_01319
   MetaNetX MNXR95550

12. N-acetylglucosamine kinase, EC 2.7.1.59
   N-Acetyl-D-glucosamine + ATP => N-Acetyl-D-glucosamine 6-phosphate + ADP + H+  (cytosol)
   Genes: NLLLEJLF_01332
   Rhea 17417, 17418; KEGG R01201; MetaNetX MNXR95249

13. 1,6-anhydrous-N-Acetylmuramate kinase
   1,6-anhydrous-N-Acetylmuramate + ATP + H2O => N-acetylmuramate 6-phosphate + ADP + H+  (cytosol)
   Genes: NLLLEJLF_00767
   MetaNetX MNXR95840

14. GlcNAc-anhMurNAc tripeptide transport in via proton symport (periplasm)
   N-Acetyl-D-glucosamine(anhydrous)N-Acetylmuramyl-tripeptide [periplasm] + H+ [periplasm] => N-Acetyl-D-glucosamine(anhydrous)N-Acetylmuramyl-tripeptide [cytosol] + H+ [cytosol]
   Genes: NLLLEJLF_01718
   MetaNetX MNXR95545

15. N-Acetyl-D-glucosamine(anhydrous)N-Acetylmuramyl-tripeptide amidase
   N-Acetyl-D-glucosamine(anhydrous)N-Acetylmuramyl-tripeptide + H2O => L-alanine-D-glutamate-meso-2,6-diaminoheptanedioate + N-Acetyl-D-glucosamine(anhydrous)N-Acetylmuramic acid  (cytosol)
   Genes: NLLLEJLF_02080
   MetaNetX MNXR95543

16. N-Acetyl-D-glucosamine(anhydrous)N-Acetylmuramyl-tripeptide beta -1,4-N-acetylglucosaminidase
   N-Acetyl-D-glucosamine(anhydrous)N-Acetylmuramyl-tripeptide + H2O => N-Acetyl-D-glucosamine + 1,6-anhydrous-N-Acetylmuramyl-tripeptide  (cytosol)
   Genes: NLLLEJLF_01319
   MetaNetX MNXR95544

17. Anhydrous-N-Acetylmuramyl-tripeptide amidase
   1,6-anhydrous-N-Acetylmuramyl-tripeptide + H2O => L-alanine-D-glutamate-meso-2,6-diaminoheptanedioate + 1,6-anhydrous-N-Acetylmuramate  (cytosol)
   Genes: NLLLEJLF_02080
   MetaNetX MNXR95792

18. N-Acetyl-D-glucosamine(anhydrous)N-Acetylmuramyl-tetrapeptide amidase (periplasm)
   N-Acetyl-D-glucosamine(anhydrous)N-Acetylmuramyl-tetrapeptide + H2O => L-alanine-D-glutamate-meso-2,6-diaminoheptanedioate-D-alanine + N-Acetyl-D-glucosamine(anhydrous)N-Acetylmuramic acid  (periplasm)
   Genes: NLLLEJLF_02447 or NLLLEJLF_02913 or NLLLEJLF_03578 or NLLLEJLF_03885
   MetaNetX MNXR95546

19. Tetrapeptide L,D-carboxypeptidase (periplasm)
   L-alanine-D-glutamate-meso-2,6-diaminoheptanedioate-D-alanine + H2O => L-alanine-D-glutamate-meso-2,6-diaminoheptanedioate + D-Alanine  (periplasm)
   Genes: NLLLEJLF_03004
   MetaNetX MNXR95049

20. Tetrapeptide (LalaDgluMdapDala) transport via ABC system (periplasm)
   L-alanine-D-glutamate-meso-2,6-diaminoheptanedioate-D-alanine [periplasm] + ATP [cytosol] + H2O [cytosol] => L-alanine-D-glutamate-meso-2,6-diaminoheptanedioate-D-alanine [cytosol] + ADP [cytosol] + H+ [cytosol] + Phosphate [cytosol]
   Genes: (NLLLEJLF_00443 and NLLLEJLF_00444 and NLLLEJLF_00445 and NLLLEJLF_00446) or (NLLLEJLF_03006 and NLLLEJLF_03007 and NLLLEJLF_03008 and NLLLEJLF_03009) or (NLLLEJLF_00442 and NLLLEJLF_00443 and NLLLEJLF_00444 and NLLLEJLF_00445 and NLLLEJLF_00446)
   MetaNetX MNXR95050

21. Tetrapeptide L,D-carboxypeptidase
   L-alanine-D-glutamate-meso-2,6-diaminoheptanedioate-D-alanine + H2O => L-alanine-D-glutamate-meso-2,6-diaminoheptanedioate + D-Alanine  (cytosol)
   Genes: NLLLEJLF_00309
   MetaNetX MNXR95049

22. UDP-N-acetylmuramate:L-alanyl-gamma-D-glutamyl-meso-diaminopimelate-D-alanine ligase
   L-alanine-D-glutamate-meso-2,6-diaminoheptanedioate-D-alanine + ATP + UDP-N-acetylmuramate => ADP + H+ + Phosphate + UDP-N-acetylmuramoyl-L-alanyl-D-gamma-glutamyl-meso-2,6-diaminopimelate-D-alanine  (cytosol)
   Genes: NLLLEJLF_02380
   MetaNetX MNXR143441

23. UDP-N-acetylmuramoyl-L-alanyl-D-gamma-glutamyl-meso-2,6-diaminopimelate-D-alanine L,D-carboxypeptidase
   H2O + UDP-N-acetylmuramoyl-L-alanyl-D-gamma-glutamyl-meso-2,6-diaminopimelate-D-alanine => D-Alanine + UDP-N-acetylmuramoyl-L-alanyl-D-gamma-glutamyl-meso-2,6-diaminopimelate  (cytosol)
   Genes: NLLLEJLF_00309
   MetaNetX MNXR105116

24. N-Acetyl-D-glucosamine(anhydrous)N-Acetylmuramyl-tetrapeptide L,D-carboxypeptidase (periplasmic)
   N-Acetyl-D-glucosamine(anhydrous)N-Acetylmuramyl-tetrapeptide + H2O => D-Alanine + N-Acetyl-D-glucosamine(anhydrous)N-Acetylmuramyl-tripeptide  (periplasm)
   Genes: NLLLEJLF_03004
   MetaNetX MNXR95547

25. GlcNAc-anhMurNAc tetrapeptide transport in via proton symport (periplasm)
   N-Acetyl-D-glucosamine(anhydrous)N-Acetylmuramyl-tetrapeptide [periplasm] + H+ [periplasm] => N-Acetyl-D-glucosamine(anhydrous)N-Acetylmuramyl-tetrapeptide [cytosol] + H+ [cytosol]
   Genes: NLLLEJLF_01718
   MetaNetX MNXR95549

26. N-Acetyl-D-glucosamine(anhydrous)N-Acetylmuramyl-tetrapeptide amidase
   N-Acetyl-D-glucosamine(anhydrous)N-Acetylmuramyl-tetrapeptide + H2O => L-alanine-D-glutamate-meso-2,6-diaminoheptanedioate-D-alanine + N-Acetyl-D-glucosamine(anhydrous)N-Acetylmuramic acid  (cytosol)
   Genes: NLLLEJLF_02080
   MetaNetX MNXR95546

27. N-Acetyl-D-glucosamine(anhydrous)N-Acetylmuramyl-tetrapeptide L,D-carboxypeptidase
   N-Acetyl-D-glucosamine(anhydrous)N-Acetylmuramyl-tetrapeptide + H2O => D-Alanine + N-Acetyl-D-glucosamine(anhydrous)N-Acetylmuramyl-tripeptide  (cytosol)
   Genes: NLLLEJLF_00309
   MetaNetX MNXR95547

28. N-Acetyl-D-glucosamine(anhydrous)N-Acetylmuramyl-tetrapeptide beta -1,4-N-acetylglucosaminidase
   N-Acetyl-D-glucosamine(anhydrous)N-Acetylmuramyl-tetrapeptide + H2O => N-Acetyl-D-glucosamine + 1,6-anhydrous-N-Acetylmuramyl-tetrapeptide  (cytosol)
   Genes: NLLLEJLF_01319
   MetaNetX MNXR95548

29. Anhydrous-N-Acetylmuramyl-tetrapeptide amidase
   1,6-anhydrous-N-Acetylmuramyl-tetrapeptide + H2O => L-alanine-D-glutamate-meso-2,6-diaminoheptanedioate-D-alanine + 1,6-anhydrous-N-Acetylmuramate  (cytosol)
   Genes: NLLLEJLF_02080
   MetaNetX MNXR95793

30. Anhydrous-N-Acetylmuramyl-tetrapeptide L,D-carboxypeptidase
   1,6-anhydrous-N-Acetylmuramyl-tetrapeptide + H2O => D-Alanine + 1,6-anhydrous-N-Acetylmuramyl-tripeptide  (cytosol)
   Genes: NLLLEJLF_00309
   MetaNetX MNXR95794

31. Murein D,D-endopeptidase (murein5px4p) (periplasm)
   H2O + Two disacharide linked murein units, pentapeptide crosslinked tetrapeptide (A2pm->D-ala) (middle of chain) => Two linked disacharide pentapeptide and tetrapeptide murein units (uncrosslinked, middle of chain)  (periplasm)
   Genes: NLLLEJLF_00781 or NLLLEJLF_01355 or NLLLEJLF_01786 or NLLLEJLF_02950 or NLLLEJLF_03004 or NLLLEJLF_03148 or NLLLEJLF_03284
   MetaNetX MNXR101436

32. Murein D,D-endopeptidase (murein4px4px4p) (periplasm)
   H2O + Three disacharide linked murein units (tetrapeptide crosslinked tetrapeptide (A2pm->D-ala) & tetrapeptide corsslinked tetrapeptide (A2pm->D-ala)) (middle of chain) => Three disacharide linked murein units (tetrapeptide crosslinked tetrapeptide (A2pm->D-ala), one uncrosslinked tetrapaptide) (middle of chain)  (periplasm)
   Genes: NLLLEJLF_00781 or NLLLEJLF_01355 or NLLLEJLF_01786 or NLLLEJLF_02950 or NLLLEJLF_03004 or NLLLEJLF_03148 or NLLLEJLF_03284
   MetaNetX MNXR143211

33. Murein lytic transglycosylase (murein4px4p4p) (periplasm)
   Three disacharide linked murein units (tetrapeptide crosslinked tetrapeptide (A2pm->D-ala), one uncrosslinked tetrapaptide) (middle of chain) => N-Acetyl-D-glucosamine(anhydrous)N-Acetylmuramyl-tetrapeptide + Two disacharide linked murein units, tetrapeptide corsslinked tetrapeptide (A2pm->D-ala) (middle of chain)  (periplasm)
   Genes: NLLLEJLF_00310 or NLLLEJLF_01293 or NLLLEJLF_01981 or NLLLEJLF_02203 or NLLLEJLF_03575 or NLLLEJLF_03718 or NLLLEJLF_03770 or NLLLEJLF_04678
   MetaNetX MNXR143248

34. Murein D,D-endopeptidase (murein4px4p) (periplasm)
   H2O + Two disacharide linked murein units, tetrapeptide corsslinked tetrapeptide (A2pm->D-ala) (middle of chain) => Two linked disacharide tetrapeptide murein units (uncrosslinked, middle of chain)  (periplasm)
   Genes: NLLLEJLF_00781 or NLLLEJLF_01355 or NLLLEJLF_01786 or NLLLEJLF_02950 or NLLLEJLF_03004 or NLLLEJLF_03148 or NLLLEJLF_03284
   MetaNetX MNXR143210

35. Murein lytic transglycosylase (murein4p4p) (periplasm)
   Two linked disacharide tetrapeptide murein units (uncrosslinked, middle of chain) => 2 N-Acetyl-D-glucosamine(anhydrous)N-Acetylmuramyl-tetrapeptide  (periplasm)
   Genes: NLLLEJLF_00310 or NLLLEJLF_01293 or NLLLEJLF_01981 or NLLLEJLF_02203 or NLLLEJLF_03575 or NLLLEJLF_03718 or NLLLEJLF_03770 or NLLLEJLF_04678
   MetaNetX MNXR143245

36. Murein L,D-endopeptidase (murein3px3p) (periplasm)
   H2O + Two disacharide linked murein units, tripeptide crosslinked tripeptide (A2pm->A2pm) (middle of chain) => Two linked disacharide tripeptide murein units (uncrosslinked, middle of chain)  (periplasm)
   Genes: NLLLEJLF_01440 or NLLLEJLF_02713 or NLLLEJLF_03148 or NLLLEJLF_03504 or NLLLEJLF_03843 or NLLLEJLF_04402
   MetaNetX MNXR143242

37. Murein lytic transglycosylase (murein3p3p) (periplasm)
   Two linked disacharide tripeptide murein units (uncrosslinked, middle of chain) => 2 N-Acetyl-D-glucosamine(anhydrous)N-Acetylmuramyl-tripeptide  (periplasm)
   Genes: NLLLEJLF_00310 or NLLLEJLF_01293 or NLLLEJLF_01981 or NLLLEJLF_02203 or NLLLEJLF_03575 or NLLLEJLF_03718 or NLLLEJLF_03770 or NLLLEJLF_04678
   MetaNetX MNXR143247

38. Murein L,D-endopeptidase (murein5px3p) (periplasm)
   H2O + Two disacharide linked murein units, pentapeptide corsslinked tripeptide (A2pm->A2pm) (middle of chain) => Two linked disacharide pentapeptide and tripeptide murein units (uncrosslinked, middle of chain)  (periplasm)
   Genes: NLLLEJLF_01440 or NLLLEJLF_02713 or NLLLEJLF_03148 or NLLLEJLF_03504 or NLLLEJLF_03843 or NLLLEJLF_04402
   MetaNetX MNXR143243

Genes: NLLLEJLF_03006, NLLLEJLF_03007, NLLLEJLF_03008, NLLLEJLF_03009, NLLLEJLF_00442, NLLLEJLF_00443, NLLLEJLF_00444, NLLLEJLF_00445, NLLLEJLF_00446, NLLLEJLF_00522, NLLLEJLF_00309, NLLLEJLF_03004, NLLLEJLF_01332, NLLLEJLF_02080, NLLLEJLF_02447, NLLLEJLF_02913, NLLLEJLF_03578, NLLLEJLF_03885, NLLLEJLF_01319, NLLLEJLF_01718, NLLLEJLF_00667, NLLLEJLF_00520, NLLLEJLF_00767, NLLLEJLF_00521, NLLLEJLF_01907, NLLLEJLF_00781, NLLLEJLF_01355, NLLLEJLF_01786, NLLLEJLF_02950, NLLLEJLF_03148, NLLLEJLF_03284, NLLLEJLF_01440, NLLLEJLF_02713, NLLLEJLF_03504, NLLLEJLF_03843, NLLLEJLF_04402, NLLLEJLF_00310, NLLLEJLF_01293, NLLLEJLF_01981, NLLLEJLF_02203, NLLLEJLF_03575, NLLLEJLF_03718, NLLLEJLF_03770, NLLLEJLF_04678, NLLLEJLF_02380